Streptomycin biosynthesis in Francisella tularensis subsp. holarctica (strain FTNF002-00 / FTA)
Subsystem of Path2Models BMID000000141737, a genome-scale metabolic model of Francisella tularensis subsp. holarctica (strain FTNF002-00 / FTA). It holds 5 reactions and 6 genes.
The model assigns no subsystems; reactions are grouped by the KEGG pathway of their KEGG reaction, so a group may be only a fragment of its pathway. Arrows are two-way because the pipeline did not curate directions.

1. ATP:D-glucose 6-phosphotransferase (MNXR2720_i), EC 2.7.1.1, 2.7.1.2
   H(+) + beta-D-glucose 6-phosphate(2-) + ADP ⇌ ATP + D-glucopyranose  (intracellular)
   Genes: FTA_0426 or FTA_1350

2. 1D-myo-Inositol 3-phosphate phosphohydrolase (MNXR3546_i), EC 3.1.3.25
   H2O + 1D-myo-inositol 3-phosphate(2-) ⇌ myo-inositol + phosphate  (intracellular)
   Genes: FTA_1195

3. dTDPglucose 4,6-hydro-lyase (MNXR5009_i), EC 4.2.1.46
   H2O + dTDP-4-dehydro-6-deoxy-alpha-D-glucose ⇌ dTDP-alpha-D-glucose  (intracellular)
   Genes: FTA_0640

4. dTTP:alpha-D-glucose-1-phosphate thymidylyltransferase (MNXR31449_i), EC 2.7.7.24, 2.7.7.33
   H(+) + diphosphate(3-) + dTDP-alpha-D-glucose ⇌ H(+) + dTTP(3-) + alpha-D-glucose 1-phosphate(2-)  (intracellular)
   Genes: FTA_0639

5. alpha-D-Glucose 1-phosphate 1,6-phosphomutase (MNXR53829_i), EC 5.4.2.2, 5.4.2.5
   beta-D-glucose 6-phosphate(2-) ⇌ alpha-D-glucose 1-phosphate(2-)  (intracellular)
   Genes: FTA_0510